Glutathione metabolism - Klebsiella pneumoniae subsp. pneumoniae KPNIH27
KEGG pathway kpz00480
Organism: Klebsiella pneumoniae subsp. pneumoniae KPNIH27 (Prokaryotes > Bacteria > Enterobacteria > Klebsiella)
The steps and any description are KEGG's general ones. This genome's genes are matched to them by orthology.
Only part of this genome's gene assignments is listed here.
Class: Metabolism > Metabolism of other amino acids

[Reactions]
- Glutathione => Glutathione disulfide. Hydrogen peroxide + 2 Glutathione <=> Glutathione disulfide + 2 H2O (R00274, EC 1.11.1.9). Catalysed by glutathione peroxidase: KPNIH27_10150, btuE (KPNIH27_15100).
- Glutathione => Cys-Gly + L-Glutamate. Glutathione + H2O <=> Cys-Gly + L-Glutamate (R00494, EC 3.4.19.13). Catalysed by gamma-glutamyltranspeptidase / glutathione hydrolase: ggt (KPNIH27_23645).
- Cys-Gly => Glycine + L-Cysteine. Cys-Gly + H2O <=> L-Cysteine + Glycine (R00899, EC 3.4.11.1, 3.4.11.2). Catalysed by leucyl aminopeptidase: KPNIH27_02590; aminopeptidase N: pepN (KPNIH27_08715).
- Glutathione + L-Amino acid => (5-L-Glutamyl)-L-amino acid + Cys-Gly. Glutathione + L-Amino acid <=> Cys-Gly + (5-L-Glutamyl)-L-amino acid (R01262, EC 2.3.2.2). Catalysed by gamma-glutamyltranspeptidase / glutathione hydrolase: ggt.
- RX + Glutathione => R-S-Glutathione. RX + Glutathione <=> Halide + R-S-Glutathione (R03522, EC 2.5.1.18). Catalysed by glutathione S-transferase: KPNIH27_01605, KPNIH27_04790, KPNIH27_08040, KPNIH27_14125, KPNIH27_17960, KPNIH27_23955.
- R-S-Glutathione => R-S-Cysteinylglycine + L-Glutamate. R-S-Glutathione + H2O <=> R-S-Cysteinylglycine + L-Glutamate (R03916, EC 2.3.2.2). Catalysed by gamma-glutamyltranspeptidase / glutathione hydrolase: ggt.
- R-S-Cysteinylglycine => S-Substituted L-cysteine + Glycine. R-S-Cysteinylglycine + H2O <=> S-Substituted L-cysteine + Glycine (R04951, EC 3.4.11.1, 3.4.11.2). Catalysed by leucyl aminopeptidase: KPNIH27_02590; aminopeptidase N: pepN.
- NADP+ => NADPH. Isocitrate + NADP+ <=> 2-Oxoglutarate + CO2 + NADPH + H+ (R00267, EC 1.1.1.42). Catalysed by isocitrate dehydrogenase: KPNIH27_09585.
- NADP+ => NADPH. 6-Phospho-D-gluconate + NADP+ <=> D-Ribulose 5-phosphate + CO2 + NADPH + H+ (R01528, EC 1.1.1.44). Catalysed by 6-phosphogluconate dehydrogenase: KPNIH27_17010.
- NADP+ => NADPH. beta-D-Glucose 6-phosphate + NADP+ <=> D-Glucono-1,5-lactone 6-phosphate + NADPH + H+ (R02736, EC 1.1.1.363, 1.1.1.49). Catalysed by glucose-6-phosphate 1-dehydrogenase: KPNIH27_16350.
